ModelinRefCondition_dtmp (SystemsBioinformatics/cbmpy): Alanine and Aspartate Metabolism
Organism: an organism or community that the file does not name
6 reactions.
The model file names no subsystems; reactions are grouped by the subsystem or pathway that their identifiers have in BiGG, VMH, KEGG or MetaCyc, so a group may be only a fragment of its pathway.

- L-Alanine <=> D-Alanine in the cytosol. alanine racemase (EC 5.1.1.1), no gene assigned.
- H+ + NADPH + 4-Phospho-L-aspartate => NADP+ + Phosphate + L-Aspartate 4-semialdehyde in the cytosol. aspartate-semialdehyde dehydrogenase, irreversible, no gene assigned.
- H2O + L-Asparagine => L-Aspartate + Ammonium in the cytosol. L-asparaginase (EC 3.5.1.1, 3.5.1.38, 3.5.5.4), no gene assigned.
- 2-Oxoglutarate + L-Aspartate <=> L-Glutamate + Oxaloacetate in the cytosol. aspartate transaminase (EC 2.6.1.1), no gene assigned.
- L-Aspartate + H2O + O2 => Ammonium + Oxaloacetate + Hydrogen peroxide in the cytosol. L-aspartate oxidase (EC 1.4.3.16, 1.4.3.2), no gene assigned.
- ATP + H2O + L-Glutamine + L-Aspartate => H+ + Diphosphate + L-Glutamate + AMP + L-Asparagine in the cytosol. asparagine synthase (glutamine-hydrolysing) (EC 6.3.5.4), no gene assigned.